Gut microbiome atlas model msp_0079: genome-scale metabolic model of [Clostridium] sp. CAG:7 (metagenomic species pangenome msp_0079)
An automatically built model of a metagenomic species pangenome from the Human Gut Microbiome Atlas. It has no gene rules.

The model has 1741 reactions, 1691 metabolites and 0 genes. Metabolites by compartment: cytosol 1532, boundary 154, extracellular 4, extracellularC 1.
The model file names no subsystems; reactions are grouped by the subsystem or pathway that their identifiers have in BiGG, VMH, KEGG or MetaCyc, so a group may be only a fragment of its pathway.

Subsystems (reactions, genes):
- Reactions with no subsystem: 434, 0
- Transport: 167, 0
- Exchange and demand reactions: 144, 0
- Purine metabolism: 76, 0
- Pyrimidine metabolism: 49, 0
- Porphyrin and chlorophyll metabolism: 39, 0
- Fatty acid biosynthesis: 37, 0
- Cysteine and methionine metabolism: 30, 0
- Arginine and proline metabolism: 26, 0
- Glycolysis / Gluconeogenesis: 25, 0
- Pentose and glucuronate interconversions: 25, 0
- Galactose metabolism: 25, 0
- Starch and sucrose metabolism: 22, 0
- Glycine, serine and threonine metabolism: 22, 0
- Nicotinate and nicotinamide metabolism: 20, 0
- Amino sugar and nucleotide sugar metabolism: 19, 0
- Alanine, aspartate and glutamate metabolism: 19, 0
- Pentose phosphate pathway: 19, 0
- Phenylalanine, tyrosine and tryptophan biosynthesis: 18, 0
- Aminoacyl-tRNA biosynthesis: 18, 0
- Lysine biosynthesis: 17, 0
- One carbon pool by folate: 16, 0
- Terpenoid backbone biosynthesis: 16, 0
- Glycerolipid metabolism: 14, 0
- Glyoxylate and dicarboxylate metabolism: 13, 0
- Ubiquinone and other terpenoid-quinone biosynthesis: 13, 0
- Fructose and mannose metabolism: 13, 0
- Valine, leucine and isoleucine biosynthesis: 13, 0
- Histidine metabolism: 13, 0
- Pantothenate and CoA biosynthesis: 12, 0
- Pyruvate metabolism: 12, 0
- Primary bile acid biosynthesis: 12, 0
- Riboflavin metabolism: 11, 0
- Fatty Acid Degradation: 11, 0
- Valine, leucine and isoleucine degradation: 11, 0
- Propanoate metabolism: 11, 0
- Peptidoglycan biosynthesis: 11, 0
- Folate biosynthesis: 10, 0
- Thiamine metabolism: 10, 0
- Glycerophospholipid metabolism: 10, 0
- Butanoate metabolism: 10, 0
- Drug metabolism - other enzymes: 10, 0
- Benzoate degradation: 9, 0
- Methane metabolism: 8, 0
- Vitamin B6 metabolism: 8, 0
- Citrate cycle (TCA cycle): 8, 0
- Chloroalkane and chloroalkene degradation: 8, 0
- Ascorbate and aldarate metabolism: 7, 0
- Nitrogen metabolism: 7, 0
- Streptomycin biosynthesis: 7, 0
- Tryptophan metabolism: 7, 0
- Fatty acid elongation: 7, 0
- Selenocompound metabolism: 7, 0
- Phenylalanine metabolism: 6, 0
- beta-Alanine metabolism: 6, 0
- alpha-Linolenic acid metabolism: 6, 0
- Glutathione metabolism: 5, 0
- Sulfur metabolism: 5, 0
- Chlorocyclohexane and chlorobenzene degradation: 5, 0
- Phosphonate and phosphinate metabolism: 4, 0
- Tyrosine metabolism: 4, 0
- Carbon fixation in photosynthetic organisms: 4, 0
- Steroid hormone biosynthesis: 4, 0
- Drug metabolism - cytochrome P450: 4, 0
- D-Glutamine and D-glutamate metabolism: 3, 0
- Lysine degradation: 3, 0
- Aminobenzoate degradation: 3, 0
- Biotin metabolism: 3, 0
- Inositol phosphate metabolism: 3, 0
- Sphingolipid metabolism: 3, 0
- Limonene and pinene degradation: 3, 0
- Nitrotoluene degradation: 3, 0
- Taurine and hypotaurine metabolism: 2, 0
- D-Alanine metabolism: 2, 0
- Synthesis and degradation of ketone bodies: 2, 0
- Polycyclic aromatic hydrocarbon degradation: 2, 0
- L-idonate degradation: 2, 0
- Cyanoamino acid metabolism: 2, 0
- Tropane, piperidine and pyridine alkaloid biosynthesis: 2, 0
- Phenylpropanoid biosynthesis: 2, 0
- Caprolactam degradation: 2, 0
- Lipopolysaccharide biosynthesis: 2, 0
- Butirosin and neomycin biosynthesis: 2, 0
- Naphthalene degradation: 2, 0
- Metabolism of xenobiotics by cytochrome P450: 2, 0
- adenosylcobalamin biosynthesis II (aerobic): 2, 0
- (aminomethyl)phosphonate degradation: 1, 0
- pyruvate fermentation to acetate and lactate I: 1, 0
- superoxide radicals degradation: 1, 0
- glucose and glucose-1-phosphate degradation: 1, 0
- Carbon fixation pathways in prokaryotes: 1, 0
- superpathway of chorismate metabolism: 1, 0
- S-methyl-5-thio-alpha-D-ribose 1-phosphate degradation II: 1, 0
- beta-alanine biosynthesis II: 1, 0
- choline-O-sulfate degradation: 1, 0
- succinoglycan biosynthesis: 1, 0
- D-arabinose degradation II: 1, 0
- 4-hydroxyphenylacetate degradation: 1, 0
- sedoheptulose bisphosphate bypass: 1, 0
- Retinol metabolism: 1, 0
- C5-Branched dibasic acid metabolism: 1, 0
- L-lysine biosynthesis I: 1, 0
- superpathway of pentose and pentitol degradation: 1, 0
- methylglyoxal degradation VI: 1, 0
- Toluene degradation: 1, 0
- superpathway of seleno-compound metabolism: 1, 0
- D-Arginine and D-ornithine metabolism: 1, 0
- lactose degradation II: 1, 0
- Styrene degradation: 1, 0
- Dioxin degradation: 1, 0
- poly(ribitol phosphate) wall teichoic acid biosynthesis I (B. subtilis): 1, 0
- unsaturated, even numbered fatty acid beta-oxidation: 1, 0
- Xylene degradation: 1, 0
- Biosynthesis of ansamycins: 1, 0
- Biosynthesis of vancomycin group antibiotics: 1, 0
- oxalate degradation II: 1, 0
- long-chain fatty acid activation: 1, 0
- N-Glycan biosynthesis: 1, 0
- S-adenosyl-L-methionine cycle I: 1, 0
- Ether lipid metabolism: 1, 0
- Glycosphingolipid biosynthesis - ganglio series: 1, 0
- Penicillin and cephalosporin biosynthesis: 1, 0
- UREA CYCLE: 1, 0
- vancomycin resistance I: 1, 0
- Biosynthesis of unsaturated fatty acids: 1, 0
- Geraniol degradation: 1, 0
- enterobacterial common antigen biosynthesis: 1, 0
- superpathway of cytosolic glycolysis (plants), pyruvate dehydrogenase and TCA cycle: 1, 0
- superpathway of fatty acid biosynthesis II (plant): 1, 0
- superpathway of branched chain amino acid biosynthesis: 1, 0
- superpathway of phospholipid biosynthesis I (bacteria): 1, 0
- fructoselysine and psicoselysine degradation: 1, 0
- sulfide oxidation III (persulfide dioxygenase): 1, 0
- ketogluconate metabolism: 1, 0
- ATP biosynthesis: 1, 0
- L-leucine degradation I: 1, 0

Biomass reaction Biomass_Bacteria: 54.613 H2O + 59.98 ATP + 0.001787 NAD + 4.5e-05 NADH + 0.000335 NADPH + 0.000112 NADP + 0.000168 CoA + 0.01128 NH3 + 0.000223 FAD + 0.000223 Pyridoxal phosphate + 0.000223 S-Adenosyl-L-methionine + 0.000279 Acetyl-CoA + 0.2557 L-Glutamate + 0.000223 Heme + 0.003008 Mn2+ + 0.5953 Glycine + 0.003008 Zn2+ + 0.4991 L-Alanine + 0.2091 GTP + 0.3334 L-Lysine + 0.2342 L-Aspartate + 0.000223 GSH + 0.00376 Sulfate + 0.2874 L-Arginine + 0.1298 CTP + 0.2557 L-Glutamine + 0.2097 L-Serine + 0.000223 TPP + 0.003008 Cu2+ + 0.1493 L-Methionine + 0.1401 UTP + 0.004512 Ca2+ + 0.05523 L-Tryptophan + 0.18 L-Phenylalanine + 0.134 L-Tyrosine + 3.1e-05 Malonyl-CoA + 9.8e-05 Succinyl-CoA + 0.08899 L-Cysteine + 0.000223 Tetrahydrofolate + 0.004512 Cl- + 0.4378 L-Leucine + 0.02481 dATP + 0.03327 Putrescine + 0.0921 L-Histidine + 0.000223 5-10-Methylenetetrahydrofolate + 0.2148 L-Proline + 0.2342 L-Asparagine + 0.003008 Co2+ + 0.4119 L-Valine + 0.2465 L-Threonine + 0.000223 10-Formyltetrahydrofolate + 0.000223 Chorismate + 0.000223 Riboflavin + 0.02561 dGTP + 0.007519 Mg + 0.006744 Spermidine + 0.2823 L-Isoleucine + 0.000223 5-Methyltetrahydrofolate + 0.02561 dCTP + 0.02481 TTP + 0.000223 Siroheme + 5.5e-05 Bactoprenyl diphosphate + 0.006767 Fe2+ + 0.006767 fe3 + 0.001345 two linked disacharide tripeptide murein units (uncrosslinked, middle of chain) + 0.000605 two disacharide linked murein units, tripeptide crosslinked tetrapeptide (A2pm->D-ala) (middle of chain) + 0.005381 two linked disacharide tetrapeptide murein units (uncrosslinked, middle of chain) + 0.005448 two disacharide linked murein units, tetrapeptide corsslinked tetrapeptide (A2pm->D-ala) (middle of chain) + 0.000673 three disacharide linked murein units (tetrapeptide crosslinked tetrapeptide (A2pm->D-ala) & tetrapeptide corsslinked tetrapeptide (A2pm->D-ala)) (middle of chain) => 59.81 ADP + 58.8062 Phosphate + 0.7498 PPi + 59.81 H+ + Biomass